Pathway: Naphthalene degradation - Streptococcus pyogenes MGAS8232 (serotype M18)
KEGG pathway spm00626
Organism: Streptococcus pyogenes MGAS8232 (serotype M18) (Prokaryotes > Bacteria > Bacilli > Streptococcus)
The steps and any description are KEGG's general ones. This genome's genes are matched to them by orthology.
Class: Metabolism > Xenobiotics biodegradation and metabolism

Reactions:
* 1-Hydroxymethylnaphthalene => 1-Naphthaldehyde. 1-Hydroxymethylnaphthalene + NAD+ <=> 1-Naphthaldehyde + NADH + H+ (R06917, EC 1.1.1.1). Catalysed by acetaldehyde dehydrogenase / alcohol dehydrogenase: adhE (spyM18_0043); alcohol dehydrogenase, propanol-preferring: adhP (spyM18_0045).
* (2-Naphthyl)methanol => 2-Naphthaldehyde. (2-Naphthyl)methanol + NAD+ <=> 2-Naphthaldehyde + NADH + H+ (R06927, EC 1.1.1.1). Catalysed by acetaldehyde dehydrogenase / alcohol dehydrogenase: adhE; alcohol dehydrogenase, propanol-preferring: adhP.
